Cardiolipin Biosynthesis CL(18:4(6Z,9Z,12Z,15Z)/16:0/14:0/20:3(11Z,14Z,17Z)) (SMP0219055)

Organism: Homo sapiens
Category: Metabolite Pathway / Metabolic

Summary:
Cardiolipin (CL) is an important component of the inner mitochondrial membrane where it constitutes about 20% of the total lipid composition. It is essential for the optimal function of numerous enzymes that are involved in mitochondrial energy metabolism (Wikipedia). Cardiolipin biosynthesis occurs mainly in the mitochondria, but there also exists an alternative synthesis route for CDP-diacylglycerol that takes place in the endoplasmic reticulum. This second route may supplement this pathway. All membrane-localized enzymes are coloured dark green in the image. First, dihydroxyacetone phosphate (or glycerone phosphate) from glycolysis is used by the cytosolic enzyme glycerol-3-phosphate dehydrogenase [NAD(+)] to synthesize sn-glycerol 3-phosphate. Second, the mitochondrial outer membrane enzyme glycerol-3-phosphate acyltransferase esterifies an acyl-group to the sn-1 position of sn-glycerol 3-phosphate to form 1-acyl-sn-glycerol 3-phosphate (lysophosphatidic acid or LPA). Third, the enzyme 1-acyl-sn-glycerol-3-phosphate acyltransferase converts LPA into phosphatidic acid (PA or 1,2-diacyl-sn-glycerol 3-phosphate) by esterifying an acyl-group to the sn-2 position of the glycerol backbone. PA is then transferred to the inner mitochondrial membrane to continue cardiolipin synthesis. Fourth, magnesium-dependent phosphatidate cytidylyltransferase catalyzes the conversion of PA into CDP-diacylglycerol. Fifth, CDP-diacylglycerol--glycerol-3-phosphate 3-phosphatidyltransferase synthesizes phosphatidylglycerophosphate (PGP). Sixth, phosphatidylglycerophosphatase and protein-tyrosine phosphatase dephosphorylates PGP to form phosphatidylglycerol (PG). Last, cardiolipin synthase catalyzes the synthesis of cardiolipin by transferring a phosphatidyl group from a second CDP-diacylglycerol to PG. It requires a divalent metal cation cofactor.

Reactions among these elements:
1. Dihydroxyacetone phosphate + NADH => Glycerol 3-phosphate + NAD; enzyme: Glycerol-3-phosphate dehydrogenase [NAD(+)], cytoplasmic (GPD1)
2. Stearidonoyl-CoA + Glycerol 3-phosphate => Coenzyme A + LysoPA(18:4(6Z,9Z,12Z,15Z)/0:0); enzyme: Glycerol-3-phosphate acyltransferase (GPAM)

Proteins:
Glycerol-3-phosphate dehydrogenase [NAD(+)], cytoplasmic (GPD1, P21695); 1-Acyl-sn-glycerol-3-phosphate acyltransferase epsilon (AGPAT5, Q9NUQ2); Phosphatidate cytidylyltransferase 2 (CDS2, O95674); CDP-diacylglycerol--glycerol-3-phosphate 3-phosphatidyltransferase, mitochondrial (PGS1, Q32NB8); Phosphatidylglycerophosphatase and protein-tyrosine phosphatase 1 (PTPMT1, Q8WUK0); Cardiolipin synthase (CRLS1, Q9UJA2); Glycerol-3-phosphate acyltransferase

Genes in the diagram:
GPAM

Metabolites:
Coenzyme A; Cytidine monophosphate; Cytidine triphosphate; Dihydroxyacetone phosphate; Glycerol 3-phosphate; Hydrogen Ion; LysoPA(18:4(6Z,9Z,12Z,15Z)/0:0); NAD; NADH; PA(18:4(6Z,9Z,12Z,15Z)/16:0); PG(16:0/16:0); Phosphate; Pyrophosphate; Stearidonoyl-CoA; Water

References:
PMID 16678169, PMID 21173190, PMID 22409430, PMID 16460752, PMID 24549054, PMID 7772607, PMID 14702039, PMID 17974005